One subsystem of Path2Models BMID000000141574, a genome-scale metabolic model of Bacillus megaterium (strain DSM 319): 1 reaction.
The model assigns no subsystems; reactions are grouped by the KEGG pathway of their KEGG reaction, so a group may be only a fragment of its pathway. Arrows are two-way because the pipeline did not curate directions.

reaction | equation | compartment | EC | gene rule | PMID
2-trans,6-trans-farnesol:NADP+ 1-oxidoreductase | H(+) + (2E,6E)-farnesal + NADPH <=> (2E,6E)-farnesol + NADP(+) | intracellular | 1.1.1.216 | - | -

Subsystem: Insect hormone biosynthesis